Sulfur cycle - Uncultured Sphingopyxis sp. UC10
KEGG pathway sphu01320
Organism: Uncultured Sphingopyxis sp. UC10 (Prokaryotes > Bacteria > Alphaproteobacteria > Sphingopyxis)
Projected from a reference pathway through KEGG orthologs, so not all of it need apply to this organism.
Class: Pathway map

Assimilatory sulfate reduction, sulfate => H2S (module M00176, partly present)
Step 1: Sulfate => Adenylyl sulfate. ATP + Sulfate <=> Diphosphate + Adenylyl sulfate (R00529, EC 2.7.7.4). Catalysed by bifunctional enzyme CysN/CysC: nodQ (SPPYR_1710); sulfate adenylyltransferase subunit 2: cysD (SPPYR_1709).
Step 2: Adenylyl sulfate => 3'-Phosphoadenylyl sulfate. ATP + Adenylyl sulfate <=> ADP + 3'-Phosphoadenylyl sulfate (R00509, EC 2.7.1.25). Catalysed by bifunctional enzyme CysN/CysC: nodQ.
Step 3: 3'-Phosphoadenylyl sulfate => Sulfite. Thioredoxin + 3'-Phosphoadenylyl sulfate <=> Thioredoxin disulfide + Sulfite + Adenosine 3',5'-bisphosphate (R02021, EC 1.8.4.8). Catalysed by phosphoadenosine phosphosulfate reductase: cysH (SPPYR_1374).
Step 4: Sulfite => Hydrogen sulfide. Hydrogen sulfide + 3 NADP+ + 3 H2O <=> Sulfite + 3 NADPH + 3 H+ (R00858, EC 1.8.1.2). Catalysed by sulfite reductase (NADPH) hemoprotein beta-component: SPPYR_1376.

Further reactions
* Hydrogen sulfide => L-Cysteine. O-Acetyl-L-serine + Hydrogen sulfide <=> L-Cysteine + Acetate (R00897, EC 2.5.1.47). Catalysed by cysteine synthase: cysB (SPPYR_0898), cysK (SPPYR_1994).

Modules complete in this genome
* Cysteine biosynthesis, serine => cysteine (M00021)
